filtered-Reactions.tbl (DriesClose/Validation-PaRMMoSaHN): methylaspartate cycle
Organism: an organism or community that the file does not name
14 reactions and 2 genes.

reaction | equation | compartment | EC | gene rule | PMID
citrate hydroxymutase | Citrate <-> Isocitrate | cytosol | 4.2.1.3, 4.2.1.4 | EABAIN_03350 | -
Isocitrate:NADP+ oxidoreductase (decarboxylating) | NADP + Isocitrate -> CO2 + 2-Oxoglutarate + NADPH | cytosol | 1.1.1.42 | EABAIN_03355 | -
Isocitrate:NADP+ oxidoreductase (decarboxylating) | NADP + Isocitrate <-> H+ + NADPH + Oxalosuccinate | cytosol | 1.1.1.42 | EABAIN_03355 | -
oxalosuccinate carboxy-lyase (2-oxoglutarate-forming) | H+ + Oxalosuccinate -> CO2 + 2-Oxoglutarate | cytosol | 1.1.1.42 | EABAIN_03355 | -
Isocitrate:NADP+ oxidoreductase | NADP + D-threo-Isocitric acid <-> H+ + NADPH + Oxalosuccinate | cytosol | 1.1.1.42 | EABAIN_03355 | -
Isocitrate:NADP+ oxidoreductase | NADP + D-erythro-Isocitric acid <-> H+ + NADPH + Oxalosuccinate | cytosol | 1.1.1.42 | EABAIN_03355 | -
isocitrate hydro-lyase (cis-aconitate-forming) | Isocitrate <-> H2O + cis-Aconitate | cytosol | 4.2.1.3, 4.2.1.4 | EABAIN_03350 | -
citrate hydro-lyase (cis-aconitate-forming) | Citrate <-> H2O + cis-Aconitate | cytosol | 4.2.1.3, 4.2.1.4 | EABAIN_03350 | -
isocitrate hydro-lyase (cis-aconitate-forming) | D-threo-Isocitric acid <-> H2O + cis-Aconitate | cytosol | 4.2.1.3, 4.2.1.4 | EABAIN_03350 | -
isocitrate hydro-lyase (cis-aconitate-forming) | D-erythro-Isocitric acid <-> H2O + cis-Aconitate | cytosol | 4.2.1.3, 4.2.1.4 | EABAIN_03350 | -
citrate hydroxymutase | Citrate <-> D-threo-Isocitric acid | cytosol | 4.2.1.3, 4.2.1.4 | EABAIN_03350 | -
Isocitrate:NADP+ oxidoreductase (decarboxylating) | NADP + D-threo-Isocitric acid -> CO2 + 2-Oxoglutarate + NADPH | cytosol | 1.1.1.42 | EABAIN_03355 | -
citrate hydroxymutase | Citrate <-> D-erythro-Isocitric acid | cytosol | 4.2.1.3, 4.2.1.4 | EABAIN_03350 | -
Isocitrate:NADP+ oxidoreductase (decarboxylating) | NADP + D-erythro-Isocitric acid -> CO2 + 2-Oxoglutarate + NADPH | cytosol | 1.1.1.42 | EABAIN_03355 | -